KBase model GCF_000165465.1: Pyrimidine metabolism
Organism: Halanaerobium praevalens DSM 2228
56 reactions and 37 genes.
The model file names no subsystems; reactions are grouped by the subsystem or pathway that their identifiers have in BiGG, VMH, KEGG or MetaCyc, so a group may be only a fragment of its pathway.

1. ATP:CMP phosphotransferase (rxn00364_c0), EC 2.7.4.14, 2.7.4.25
   ATP + CMP + H+ <-> ADP + CDP  (cytosol)
   Genes: HPRAE_RS04005

2. 2'-Deoxycytidine diphosphate:oxidized-thioredoxin 2'-oxidoreductase (rxn06076_c0), EC 1.17.4.1
   CDP + trdrd -> H2O + dCDP + trdox  (cytosol)

3. ATP:dCMP phosphotransferase (rxn01219_c0), EC 2.7.4.14, 2.7.4.25
   ATP + H+ + dCMP <-> ADP + dCDP  (cytosol)
   Genes: HPRAE_RS04005

4. dCTP:cytidine 5'-phosphotransferase (rxn01705_c0), EC 2.7.1.48
   dCTP + Cytidine <-> CMP + H+ + dCDP  (cytosol)
   Genes: HPRAE_RS03250

5. dCTP:uridine 5'-phosphotransferase (rxn01674_c0), EC 2.7.1.48
   Uridine + dCTP <-> H+ + UMP + dCDP  (cytosol)
   Genes: HPRAE_RS03250

6. dATP:uridine 5'-phosphotransferase (rxn01129_c0), EC 2.7.1.48
   dATP + Uridine <-> H+ + UMP + dADP  (cytosol)
   Genes: HPRAE_RS03250

7. dTTP:uridine 5'-phosphotransferase (rxn01516_c0), EC 2.7.1.48
   Uridine + TTP <-> H+ + UMP + dTDP  (cytosol)
   Genes: HPRAE_RS03250

8. Uridine 5'-monophosphate phosphohydrolase (rxn00708_c0), EC 3.1.3.5
   H2O + UMP -> Phosphate + Uridine  (cytosol)
   Genes: HPRAE_RS10855 and HPRAE_RS01075 and HPRAE_RS07655 and HPRAE_RS01625

9. UTP:uridine 5'-phosphotransferase (rxn00712_c0), EC 2.7.1.48
   UTP + Uridine <-> UDP + H+ + UMP  (cytosol)
   Genes: HPRAE_RS03250

10. dGTP:uridine 5'-phosphotransferase (rxn01370_c0), EC 2.7.1.48
   dGTP + Uridine <-> H+ + UMP + dGDP  (cytosol)
   Genes: HPRAE_RS03250

11. GTP:uridine 5'-phosphotransferase (rxn00713_c0), EC 2.7.1.48
   GTP + Uridine <-> GDP + H+ + UMP  (cytosol)
   Genes: HPRAE_RS03250 or HPRAE_RS04095

12. ATP:uridine 5'-phosphotransferase (rxn00709_c0), EC 2.7.1.48
   ATP + Uridine <-> ADP + H+ + UMP  (cytosol)
   Genes: HPRAE_RS03250 or HPRAE_RS04095

13. dUTP:uridine 5'-phosphotransferase (rxn01679_c0), EC 2.7.1.48
   Uridine + dUTP <-> H+ + UMP + dUDP  (cytosol)
   Genes: HPRAE_RS03250

14. ITP:uridine 5'-phosphotransferase (rxn00715_c0), EC 2.7.1.48
   ITP + Uridine <-> H+ + IDP + UMP  (cytosol)
   Genes: HPRAE_RS03250 or HPRAE_RS04095

15. ITP:cytidine 5'-phosphotransferase (rxn00707_c0), EC 2.7.1.48
   ITP + Cytidine <-> CMP + H+ + IDP  (cytosol)
   Genes: HPRAE_RS04005

16. ATP:UMP phosphotransferase (rxn00119_c0), EC 2.7.4.14, 2.7.4.22, 2.7.4.4
   ATP + H+ + UMP -> ADP + UDP  (cytosol)

17. dUTP:cytidine 5'-phosphotransferase (rxn01706_c0), EC 2.7.1.48
   dUTP + Cytidine <-> CMP + H+ + dUDP  (cytosol)
   Genes: HPRAE_RS03250

18. dGTP:cytidine 5'-phosphotransferase (rxn01510_c0), EC 2.7.1.48
   dGTP + Cytidine <-> CMP + H+ + dGDP  (cytosol)
   Genes: HPRAE_RS03250

19. Uridine:phosphate alpha-D-ribosyltransferase (rxn01366_c0), EC 2.4.2.2, 2.4.2.3
   Phosphate + Uridine <-> Uracil + Ribose 1-phosphate  (cytosol)
   Genes: HPRAE_RS04680

20. uracil hydro-lyase (adding D-ribose 5-phosphate;pseudouridine-5'-phosphate-forming) (rxn00776_c0), EC 3.2.-.-, 4.2.1.70
   Uracil + ribose-5-phosphate -> H2O + Pseudouridine 5'-phosphate  (cytosol)
   Genes: (HPRAE_RS08440 and HPRAE_RS04960) or (HPRAE_RS04710 and HPRAE_RS03755)

21. UMP:diphosphate phospho-alpha-D-ribosyltransferase (rxn00711_c0), EC 2.4.2.9
   Uracil + PRPP -> PPi + H+ + UMP  (cytosol)
   Genes: HPRAE_RS07600 and HPRAE_RS10110

22. 5,6-Dihydrouracil:NADP+ oxidoreductase (rxn00720_c0), EC 1.3.1.2
   NADP + Hydrouracil <-> NADPH + H+ + Uracil  (cytosol)
   Genes: HPRAE_RS02205

23. deoxyuridine:orthophosphate 2-deoxy-D-ribosyltransferase (rxn01799_c0), EC 2.4.2.1, 2.4.2.23, 2.4.2.3
   Phosphate + Deoxyuridine <-> Uracil + deoxyribose-1-phosphate  (cytosol)
   Genes: (HPRAE_RS06725 and HPRAE_RS09545 and HPRAE_RS05905 and HPRAE_RS04675) or HPRAE_RS04680

24. Cytidine:orthophosphate alpha-D-ribosyltransferase (rxn01648_c0), EC 2.4.2.2
   Phosphate + Cytidine <-> Cytosine + Ribose 1-phosphate  (cytosol)
   Genes: HPRAE_RS04680

25. dTTP:cytidine 5'-phosphotransferase (rxn01515_c0), EC 2.7.1.48
   TTP + Cytidine <-> CMP + H+ + dTDP  (cytosol)
   Genes: HPRAE_RS03250

26. ATP:dTMP phosphotransferase (rxn01513_c0), EC 2.7.4.12, 2.7.4.13, 2.7.4.9
   ATP + H+ + dTMP <-> ADP + dTDP  (cytosol)
   Genes: HPRAE_RS10335

27. dATP:cytidine 5'-phosphotransferase (rxn01128_c0), EC 2.7.1.48
   dATP + Cytidine <-> CMP + H+ + dADP  (cytosol)
   Genes: HPRAE_RS03250

28. NADPH:oxidized-thioredoxin oxidoreductase (rxn05289_c0), EC 1.6.4.5, 1.8.1.9
   NADPH + H+ + trdox <-> NADP + trdrd  (cytosol)
   Genes: HPRAE_RS00735 and HPRAE_RS10340 and HPRAE_RS02300

29. 2'-Deoxycytidine 5'-monophosphate phosphohydrolase (rxn01218_c0), EC 3.1.3.-, 3.1.3.5
   H2O + dCMP -> Phosphate + Deoxycytidine  (cytosol)
   Genes: HPRAE_RS10855 and HPRAE_RS01075 and HPRAE_RS07655 and HPRAE_RS01625

30. Deoxycytidine aminohydrolase (rxn01800_c0), EC 3.5.4.14, 3.5.4.5
   H2O + H+ + Deoxycytidine -> NH3 + Deoxyuridine  (cytosol)
   Genes: HPRAE_RS03370

31. ATP:deoxyuridine 5'-phosphotransferase (rxn01518_c0), EC 2.7.1.21
   ATP + Deoxyuridine <-> ADP + H+ + dUMP  (cytosol)
   Genes: HPRAE_RS10135

32. 2'-Deoxyuridine 5'-monophosphate phosphohydrolase (rxn01521_c0), EC 3.1.3.5
   H2O + dUMP -> Phosphate + Deoxyuridine  (cytosol)
   Genes: HPRAE_RS01075 and HPRAE_RS10855 and HPRAE_RS01625 and HPRAE_RS07655

33. 5,10-Methylenetetrahydrofolate:dUMP C-methyltransferase (rxn01520_c0), EC 2.1.1.45
   5-10-Methylenetetrahydrofolate + dUMP -> dTMP + Dihydrofolate  (cytosol)
   Genes: HPRAE_RS05400

34. Thymidylate 5'-phosphohydrolase (rxn01145_c0), EC 3.1.3.35, 3.1.3.5
   H2O + dTMP -> Phosphate + Thymidine  (cytosol)
   Genes: HPRAE_RS10855 and HPRAE_RS01075 and HPRAE_RS07655 and HPRAE_RS01625

35. ATP:thymidine 5'-phosphotransferase (rxn01143_c0), EC 2.7.1.21
   ATP + Thymidine <-> ADP + H+ + dTMP  (cytosol)
   Genes: HPRAE_RS10135

36. Orotidine-5'-phosphate:diphosphate phospho-alpha-D-ribosyl-transferase (rxn01362_c0), EC 2.4.2.10
   PRPP + Orotate -> PPi + H+ + Orotidylic acid  (cytosol)
   Genes: HPRAE_RS07565

37. orotidine-5'-phosphate carboxy-lyase (UMP-forming) (rxn00710_c0), EC 4.1.1.23
   H+ + Orotidylic acid -> CO2 + UMP  (cytosol)
   Genes: HPRAE_RS07580

38. (S)-Dihydroorotate amidohydrolase (rxn01465_c0), EC 3.5.2.3
   H2O + S-Dihydroorotate <-> H+ + N-Carbamoyl-L-aspartate  (cytosol)
   Genes: HPRAE_RS07585

39. 2',3'-Cyclic CMP 3'-nucleotidohydrolase (rxn02762_c0), EC 3.1.4.16
   H2O + 2',3'-Cyclic CMP -> H+ + 3'-CMP  (cytosol)
   Genes: HPRAE_RS10855

40. Cytidine-5'-monophosphate phosphohydrolase (rxn00363_c0), EC 3.1.3.5, 3.1.3.91
   H2O + CMP -> Phosphate + Cytidine  (cytosol)
   Genes: HPRAE_RS01075 and HPRAE_RS10855 and HPRAE_RS01625 and HPRAE_RS07655

41. GTP:cytidine 5'-phosphotransferase (rxn00369_c0), EC 2.7.1.-, 2.7.1.48
   GTP + Cytidine <-> GDP + CMP + H+  (cytosol)
   Genes: HPRAE_RS03250 or HPRAE_RS04095

42. ATP:cytidine 5'-phosphotransferase (rxn00365_c0), EC 2.7.1.-, 2.7.1.213, 2.7.1.48
   ATP + Cytidine <-> ADP + CMP + H+  (cytosol)
   Genes: HPRAE_RS03250 or HPRAE_RS04095

43. UTP:cytidine 5'-phosphotransferase (rxn00368_c0), EC 2.7.1.48
   UTP + Cytidine <-> UDP + CMP + H+  (cytosol)
   Genes: HPRAE_RS03250 or HPRAE_RS04095

44. Cytidine aminohydrolase (rxn01368_c0), EC 3.5.4.5
   H2O + H+ + Cytidine -> NH3 + Uridine  (cytosol)
   Genes: HPRAE_RS03370

45. 2',3'-Cyclic UMP 3'-nucleotidohydrolase (rxn02522_c0), EC 3.1.4.16
   H2O + 2',3'-Cyclic UMP -> H+ + 3'-UMP  (cytosol)
   Genes: HPRAE_RS10855

46. P1,P4-bis(5'-uridyl)-tetraphosphate uridylohydrolase (rxn00714_c0), EC 3.6.1.17
   H2O + UppppU -> UTP + H+ + UMP  (cytosol)
   Genes: HPRAE_RS03315

47. UTP:L-glutamine amido-ligase (ADP-forming) (rxn00412_c0), EC 6.3.4.2
   H2O + ATP + L-Glutamine + UTP -> ADP + Phosphate + L-Glutamate + CTP + 2 H+  (cytosol)
   Genes: HPRAE_RS10170

48. UTP:ammonia ligase(ADP-forming) (rxn00410_c0), EC 6.3.4.2
   ATP + NH3 + UTP <-> ADP + Phosphate + CTP + 2 H+  (cytosol)
   Genes: HPRAE_RS10170

49. CTP aminohydrolase (rxn00407_c0), EC 3.5.4.13
   H2O + CTP + H+ -> NH3 + UTP  (cytosol)
   Genes: HPRAE_RS08375

50. hydrogen-carbonate:L-glutamine amido-ligase (ADP-forming, carbamate-phosphorylating) (rxn00414_c0), EC 6.3.5.5
   H2O + 2 ATP + L-Glutamine + H2CO3 -> 2 ADP + Phosphate + L-Glutamate + 2 H+ + Carbamoylphosphate  (cytosol)
   Genes: HPRAE_RS07605 and HPRAE_RS07610

51. Carbamoyl-phosphate:L-aspartate carbamoyltransferase (rxn01018_c0), EC 2.1.3.2
   L-Aspartate + Carbamoylphosphate -> Phosphate + H+ + N-Carbamoyl-L-aspartate  (cytosol)
   Genes: HPRAE_RS07590

52. dCTP aminohydrolase (rxn01672_c0), EC 3.5.4.13
   H2O + H+ + dCTP -> NH3 + dUTP  (cytosol)
   Genes: HPRAE_RS08375

53. dUTP nucleotidohydrolase (rxn01519_c0), EC 3.6.1.19, 3.6.1.23
   H2O + dUTP -> PPi + 2 H+ + dUMP  (cytosol)
   Genes: HPRAE_RS04995

54. 5,6-Dihydrouracil amidohydrolase (rxn01626_c0), EC 3.5.2.2
   H2O + Hydrouracil -> H+ + 3-Ureidopropanoate  (cytosol)
   Genes: HPRAE_RS01115

55. 5,6-Dihydrothymine:NADP+ oxidoreductase (rxn01028_c0), EC 1.3.1.2
   NADP + Dihydrothymine <-> NADPH + H+ + Thymine  (cytosol)
   Genes: HPRAE_RS02205

56. 5,6-Dihydrothymine amidohydrolase (rxn02190_c0), EC 3.5.2.2
   H2O + Dihydrothymine -> H+ + 3-Ureidoisobutyrate  (cytosol)
   Genes: HPRAE_RS01115